A KEGG organism pathway
Organism: Dokdonia sp. MED134 (Prokaryotes > Bacteria > Bacteroidota > Dokdonia)
Projected from a reference pathway through KEGG orthologs, so not all of it need apply to this organism.

[Reaction sequence 1]
1. Acetyl-CoA + Oxaloacetate <=> Citrate. Citrate + CoA <=> Acetyl-CoA + H2O + Oxaloacetate (R00351, EC 2.3.3.1). Catalysed by citrate synthase: gltA (MED134_12576).
2. Citrate <=> Isocitrate. Citrate <=> cis-Aconitate + H2O (R01325, EC 4.2.1.3). Catalysed by aconitate hydratase A / 2-methylisocitrate dehydratase: MED134_06534. Then: Isocitrate <=> cis-Aconitate + H2O (R01900, EC 4.2.1.3). Catalysed by aconitate hydratase A / 2-methylisocitrate dehydratase: MED134_06534. Alternatively: Citrate <=> Isocitrate (R01324, EC 4.2.1.3). Catalysed by aconitate hydratase A / 2-methylisocitrate dehydratase: MED134_06534.
3. Isocitrate => 2-Oxoglutarate. Isocitrate + NADP+ <=> Oxalosuccinate + NADPH + H+ (R01899, EC 1.1.1.42). Catalysed by isocitrate dehydrogenase: icd (MED134_14141). Then: Oxalosuccinate <=> 2-Oxoglutarate + CO2 (R00268, EC 1.1.1.42). Catalysed by isocitrate dehydrogenase: icd. Alternatively: Isocitrate + NADP+ <=> 2-Oxoglutarate + CO2 + NADPH + H+ (R00267, EC 1.1.1.42). Catalysed by isocitrate dehydrogenase: icd.
4. 2-Oxoglutarate + Enzyme N6-(lipoyl)lysine => [Dihydrolipoyllysine-residue succinyltransferase] S-succinyldihydrolipoyllysine. 2-Oxoglutarate + Thiamin diphosphate <=> 3-Carboxy-1-hydroxypropyl-ThPP + CO2 (R00621, EC 1.2.4.2). Catalysed by 2-oxoglutarate dehydrogenase E1 component: sucA (MED134_07711). Then: 3-Carboxy-1-hydroxypropyl-ThPP + Enzyme N6-(lipoyl)lysine <=> [Dihydrolipoyllysine-residue succinyltransferase] S-succinyldihydrolipoyllysine + Thiamin diphosphate (R03316, EC 1.2.4.2). Catalysed by 2-oxoglutarate dehydrogenase E1 component: sucA. Alternatively: 2-Oxoglutarate + Enzyme N6-(lipoyl)lysine <=> [Dihydrolipoyllysine-residue succinyltransferase] S-succinyldihydrolipoyllysine + CO2 (R01700, EC 1.2.4.2). Catalysed by 2-oxoglutarate dehydrogenase E1 component: sucA.
5. [Dihydrolipoyllysine-residue succinyltransferase] S-succinyldihydrolipoyllysine <=> Succinyl-CoA + Enzyme N6-(dihydrolipoyl)lysine. Succinyl-CoA + Enzyme N6-(dihydrolipoyl)lysine <=> CoA + [Dihydrolipoyllysine-residue succinyltransferase] S-succinyldihydrolipoyllysine (R02570, EC 2.3.1.61). Catalysed by 2-oxoglutarate dehydrogenase E2 component (dihydrolipoamide succinyltransferase): MED134_02210, sucB (MED134_07706), MED134_11741.
6. Enzyme N6-(dihydrolipoyl)lysine <=> Enzyme N6-(lipoyl)lysine. Enzyme N6-(dihydrolipoyl)lysine + NAD+ <=> Enzyme N6-(lipoyl)lysine + NADH + H+ (R07618, EC 1.8.1.4). Catalysed by dihydrolipoyl dehydrogenase: lpdA (MED134_02820), lpd (MED134_14296).
7. Succinyl-CoA <=> Succinate. ATP + Succinate + CoA <=> ADP + Orthophosphate + Succinyl-CoA (R00405, EC 6.2.1.5). Catalysed by succinyl-CoA synthetase alpha subunit: sucD (MED134_04839); succinyl-CoA synthetase beta subunit: sucC (MED134_13701).
8. Succinate <=> Fumarate. Quinone + Succinate <=> Hydroquinone + Fumarate (R02164, EC 1.3.5.1). Catalysed by succinate dehydrogenase flavoprotein subunit: sdhA (MED134_11155); succinate dehydrogenase iron-sulfur subunit: sdhB (MED134_11160); succinate dehydrogenase cytochrome b subunit: sdhC (MED134_11150).
9. Fumarate <=> (S)-Malate. (S)-Malate <=> Fumarate + H2O (R01082, EC 4.2.1.2). Catalysed by fumarate hydratase, class II: fumC (MED134_07134).
10. (S)-Malate => Oxaloacetate. (S)-Malate + NAD+ <=> Oxaloacetate + NADH + H+ (R00342, EC 1.1.1.37). Catalysed by malate dehydrogenase: mdh (MED134_12971). Alternatively: (S)-Malate + Quinone <=> Oxaloacetate + Hydroquinone (R00361, EC 1.1.5.4). Catalysed by malate dehydrogenase (quinone): mqo (MED134_05579).

[Reaction sequence 2]
1. Pyruvate + Thiamin diphosphate => 2-(alpha-Hydroxyethyl)thiamine diphosphate. Pyruvate + Thiamin diphosphate <=> 2-(alpha-Hydroxyethyl)thiamine diphosphate + CO2 (R00014, EC 1.2.4.1). Catalysed by pyruvate dehydrogenase E1 component subunit alpha: pdhA (MED134_12066); pyruvate dehydrogenase E1 component subunit beta: pdhB (MED134_00135).
2. 2-(alpha-Hydroxyethyl)thiamine diphosphate + Enzyme N6-(lipoyl)lysine <=> [Dihydrolipoyllysine-residue acetyltransferase] S-acetyldihydrolipoyllysine + Thiamin diphosphate (R03270, EC 1.2.4.1). Catalysed by pyruvate dehydrogenase E1 component subunit alpha: pdhA; pyruvate dehydrogenase E1 component subunit beta: pdhB.
3. [Dihydrolipoyllysine-residue acetyltransferase] S-acetyldihydrolipoyllysine <=> Acetyl-CoA + Enzyme N6-(dihydrolipoyl)lysine. Acetyl-CoA + Enzyme N6-(dihydrolipoyl)lysine <=> CoA + [Dihydrolipoyllysine-residue acetyltransferase] S-acetyldihydrolipoyllysine (R02569, EC 2.3.1.12). Catalysed by pyruvate dehydrogenase E2 component (dihydrolipoyllysine-residue acetyltransferase): pdhC (MED134_12071).
  Alternative to steps 1-3: Pyruvate => Acetyl-CoA. Pyruvate + CoA + NAD+ <=> Acetyl-CoA + CO2 + NADH + H+ (R00209, EC 1.2.1.104). Catalysed by pyruvate dehydrogenase E1 component subunit alpha: pdhA; pyruvate dehydrogenase E1 component subunit beta: pdhB; dihydrolipoyl dehydrogenase: lpdA, lpd; pyruvate dehydrogenase E2 component (dihydrolipoyllysine-residue acetyltransferase): pdhC.
4. Enzyme N6-(dihydrolipoyl)lysine <=> Enzyme N6-(lipoyl)lysine. Reaction R07618 (lpdA, lpd), as in step 6 of reaction sequence 1.

[Further reactions]
  Oxaloacetate => Phosphoenolpyruvate. ATP + Oxaloacetate <=> ADP + Phosphoenolpyruvate + CO2 (R00341, EC 4.1.1.49). Catalysed by phosphoenolpyruvate carboxykinase (ATP): pckA (MED134_10331).
  Pyruvate => Oxaloacetate. ATP + Pyruvate + HCO3- <=> ADP + Orthophosphate + Oxaloacetate (R00344, EC 6.4.1.1). Catalysed by pyruvate carboxylase: pyc (MED134_06244).

This pathway is Citrate cycle (TCA cycle) - Dokdonia sp. MED134.
KEGG pathway dok00020
Class: Metabolism > Carbohydrate metabolism

[Modules complete in this genome]
  Citrate cycle, first carbon oxidation, oxaloacetate => 2-oxoglutarate (M00010)
  Citrate cycle, second carbon oxidation, 2-oxoglutarate => oxaloacetate (M00011)
  Gluconeogenesis, oxaloacetate => fructose-6P (M00003)
  Citrate cycle (TCA cycle, Krebs cycle) (M00009)
  Pyruvate oxidation, pyruvate => acetyl-CoA (M00307)
